# Sulfur relay system - Enterobacter sp. HNDS-6
KEGG pathway enth04122
Organism: Enterobacter sp. HNDS-6 (Prokaryotes > Bacteria > Enterobacteria > Enterobacter)
Genes are placed on KEGG's reference pathway by orthology. The organism may not use every step.
Only part of this genome's gene assignments is listed here.
Class: Genetic Information Processing > Folding, sorting and degradation

Interactions and regulation (reference wiring, genes placed by orthology)
  Key: -> activation, -| inhibition, => induced expression, =| repressed expression, --- binding, -+- dissociation, ..> indirect effect, -/- lost interaction, ... state change.
  iscS -> sseA
  iscS -> tusA
  tusA -> tusD
  tusD -> tusC
  iscS -> moeB
  tusB -> tusC
  iscS -> thiI

Genes
  sseA (ABFI50_03470): thiosulfate/3-mercaptopyruvate sulfurtransferase [K01011; EC 2.8.1.1, 2.8.1.2]
  thiI (ABFI50_14010): tRNA uracil 4-sulfurtransferase [K03151; EC 2.8.1.4]
  thiS (ABFI50_10230): sulfur carrier protein [K03154]
  moaE (ABFI50_15850): molybdopterin synthase catalytic subunit [K03635; EC 2.8.1.12]
  moaC (ABFI50_15840): cyclic pyranopterin monophosphate synthase [K03637; EC 4.6.1.17]
  moaB (ABFI50_15835): molybdopterin adenylyltransferase [K03638; EC 2.7.7.75]
  moaA (ABFI50_15830): GTP 3',8-cyclase [K03639; EC 4.1.99.22]
  tusA (ABFI50_07730): tRNA 2-thiouridine synthesizing protein A [K04085; EC 2.8.1.-]
  iscS (ABFI50_03520): cysteine desulfurase [K04487; EC 2.8.1.7]
  tusD (ABFI50_07335): tRNA 2-thiouridine synthesizing protein D [K07235; EC 2.8.1.-]
  tusC (ABFI50_07330): tRNA 2-thiouridine synthesizing protein C [K07236]
  tusB (ABFI50_07325): tRNA 2-thiouridine synthesizing protein B [K07237]
  moeB (ABFI50_16105): molybdopterin-synthase adenylyltransferase [K21029; EC 2.7.7.80]
